Path2Models BMID000000141496: Biosynthesis of siderophore group nonribosomal peptides
Organism: Leadbetterella byssophila (strain DSM 17132 / KACC 11308 / 4M15)
1 reaction and 1 gene.
The model assigns no subsystems; reactions are grouped by the KEGG pathway of their KEGG reaction, so a group may be only a fragment of its pathway. Arrows are two-way because the pipeline did not curate directions.

- chorismate(2-) <-> isochorismate(2-) in the intracellular. chorismate hydroxymutase (EC 5.4.4.2, 5.4.99.6), encoded by Lbys_0747. KEGG R01717.